One subsystem of all_models_refined (auz107/DS_Lab), a genome-scale metabolic model of Helicobacter pylori: 5 reactions and 5 genes.

1. anthranilate synthase, EC 4.1.3.27
   chorismate + L-Glutamine -> Anthranilate + L-Glutamate + H+ + Pyruvate  (cytosol)
   Genes: (HP1282) and (HP1281)

2. anthranilate phosphoribosyltransferase, EC 2.4.2.18
   Anthranilate + 5-Phospho-alpha-D-ribose 1-diphosphate -> Diphosphate + N-(5-Phospho-D-ribosyl)anthranilate  (cytosol)
   Genes: HP1280

3. tryptophan synthase (indoleglycerol phosphate), EC 4.2.1.20
   C'-(3-Indolyl)-glycerol 3-phosphate + L-Serine -> Glyceraldehyde 3-phosphate + H2O + L-Tryptophan  (cytosol)
   Genes: (HP1278) and (HP1277)

4. tryptophan synthase (indoleglycerol phosphate), EC 4.1.2.8, 4.2.1.20
   C'-(3-Indolyl)-glycerol 3-phosphate -> Glyceraldehyde 3-phosphate + Indole  (cytosol)
   Genes: (HP1278) and (HP1277)

5. tryptophan synthase (indole), EC 4.2.1.122, 4.2.1.20
   Indole + L-Serine -> H2O + L-Tryptophan  (cytosol)
   Genes: (HP1278) and (HP1277)

Genes: HP1280, HP1282, HP1281, HP1278, HP1277

Subsystem: Tryptophan Biosynthesis